One subsystem of SRR9206099.asm1 (Gibbons-Lab/2021_microbiome_course_data), a genome-scale metabolic model of an organism or community that the file does not name: 12 reactions and 11 genes.
The model file names no subsystems; reactions are grouped by the subsystem or pathway that their identifiers have in BiGG, VMH, KEGG or MetaCyc, so a group may be only a fragment of its pathway.

- D-Glucose 6-phosphate + Nicotinamide adenine dinucleotide phosphate ⇌ 6-phospho-D-glucono-1,5-lactone + H+ + Nicotinamide adenine dinucleotide phosphate - reduced in the cytosol. Glucose 6-phosphate dehydrogenase (EC 1.1.1.363, 1.1.1.49), no gene assigned.
- 6-phospho-D-glucono-1,5-lactone + H2O → 6-Phospho-D-gluconate + H+ in the cytosol. 6-phosphogluconolactonase (EC 3.1.1.31), encoded by k141_33_7.
- 6-Phospho-D-gluconate → 2-Dehydro-3-deoxy-D-gluconate 6-phosphate + H2O in the cytosol. 6-phosphogluconate dehydratase (EC 4.2.1.12), encoded by k141_70_194.
- 2-Dehydro-3-deoxy-D-gluconate 6-phosphate → Glyceraldehyde 3-phosphate + Pyruvate in the cytosol. 2-dehydro-3-deoxy-phosphogluconate aldolase (EC 4.1.2.14, 4.1.2.55), no gene assigned.
- Glyceraldehyde 3-phosphate + Sedoheptulose 7-phosphate ⇌ D-Erythrose 4-phosphate + D-Fructose 6-phosphate in the cytosol. Transaldolase (EC 2.2.1.2), encoded by k141_62_8.
- Sedoheptulose 1,7-bisphosphate ⇌ Dihydroxyacetone phosphate + D-Erythrose 4-phosphate in the cytosol. Sedoheptulose 1,7-bisphosphate D-glyceraldehyde-3-phosphate-lyase (EC 4.1.2.13), encoded by k141_70_209 or k141_85_76.
- D-Erythrose 4-phosphate + D-Xylulose 5-phosphate ⇌ D-Fructose 6-phosphate + Glyceraldehyde 3-phosphate in the cytosol. Transketolase (EC 2.2.1.1), encoded by k141_19_6.
- Alpha-D-Ribose 5-phosphate + D-Xylulose 5-phosphate ⇌ Glyceraldehyde 3-phosphate + Sedoheptulose 7-phosphate in the cytosol. Transketolase (EC 2.2.1.1), encoded by k141_19_6.
- ATP + Sedoheptulose 7-phosphate → ADP + H+ + Sedoheptulose 1,7-bisphosphate in the cytosol. Phosphofructokinase (s7p) (EC 2.7.1.11), encoded by k141_130_5 or k141_24_186.
- D-Glucose 6-phosphate ⇌ Beta D glucose 6 phosphate in the cytosol. Glucose 6 phosphate isomerase (EC 5.1.3.15, 5.3.1.9), encoded by k141_24_26.
- Alpha-D-Ribose 5-phosphate ⇌ D-Ribulose 5-phosphate in the cytosol. Ribose-5-phosphate isomerase (EC 5.3.1.6), encoded by k141_33_54.
- D-Ribulose 5-phosphate ⇌ D-Xylulose 5-phosphate in the cytosol. Ribulose 5-phosphate 3-epimerase (EC 5.1.3.1), encoded by k141_33_24.

Subsystem: Pentose phosphate pathway